AGORA2 Klebsiella pneumoniae subsp pneumoniae KPNIH14: Miscellaneous
Organism: Klebsiella pneumoniae subsp pneumoniae KPNIH14
16 reactions and 41 genes.
Reactions are grouped by the subsystem they have in other AGORA2 strains.

- ADP + beta-L-Aldose 1-phosphate <-> ADP-aldose + phosphate in the cytoplasm. ADP:alpha-D-aldose-1-phosphate adenylyltransferase, encoded by WP_002915159.1.
- Amide + H2O <-> R total + Ammonium in the cytoplasm. Amide hydrolase, encoded by KPNIH14_RS14625 or KPNIH14_RS10585 or WP_002883011.1.
- 2,3-bisphosphonato-D-glycerate(5-) + ATP + H+ <-> ADP + Cyclic 2,3-bisphospho-D-glycerate + phosphate in the cytoplasm. cyclic 2,3-diphosphoglycerate synthase, encoded by KPNIH14_RS25175 or WP_002915113.1.
- L-arginine + Glyceraldehyde 3-phosphate <-> H+ + L-N2-(2-Carboxyethyl)arginine + phosphate in the cytoplasm. D-Glyceraldehyde 3-phosphate phosphatase, encoded by KPNIH14_RS15815 or WP_002918382.1.
- CO2 + H2O <-> H+ + Bicarbonate in the cytoplasm. Carboxylic Acid Dissociation (EC 4.2.1.1), encoded by KPNIH14_RS10005 or WP_004152196.1 or KPNIH14_RS03550 or KPNIH14_RS23700 or WP_002907811.1 or WP_004152949.1 or WP_002888821.1.
- Peptidylproline-(Omega=0) <-> Peptidylproline-(Omega=180) in the cytoplasm. Peptidylproline Cis-Trans-Isomerase (EC 5.2.1.8), encoded by WP_002920140.1 or WP_002891856.1.
- N-Substituted-Aminoacyl-tRNA + H2O -> N-Substituted-Amino-Acid + tRNA in the cytoplasm. Aminoacyl-tRNA Aminoacylhydrolase (EC 3.1.1.29), encoded by KPNIH14_RS06745.
- Peptide-L-Aspartate + 2-Oxoglutarate + O2 -> Peptide-3-Hydroxy-L-Aspartate + CO2 + Succinate in the cytoplasm. Peptide-L-Aspartate, 2-Oxoglutarate:Oxygen Oxidoreductase (3-Hydroxylating) (EC 1.14.11.16), encoded by WP_004188912.1.
- GTP + erythro-5-hydroxy-L-lysinium(1+) <-> 5-phosphonooxy-L-lysine + GDP in the cytoplasm. GTP:5-Hydroxy-L-Lysine O-Phosphotransferase (EC 2.7.1.81), encoded by WP_002913833.1.
- 2-Hydroxymethylnaphthalene + NAD+ <-> 2-Naphthaldehyde + H+ + NADH in the cytoplasm. alcohol:NAD+ oxidoreductase, encoded by WP_004151427.1 or KPNIH14_RS22900 or WP_004151164.1 or KPNIH14_RS15185 or KPNIH14_RS07795 or WP_002904422.1 or KPNIH14_RS0127455 or KPNIH14_RS16335 or WP_002886990.1 or WP_002901714.1 or KPNIH14_RS14365 or KPNIH14_RS03560 or WP_004151585.1 or WP_002901258.1.
- 1-Hydroxymethylnaphthalene + NAD+ <-> 1-Naphthaldehyde + H+ + NADH in the cytoplasm. alcohol:NAD+ oxidoreductase, encoded by KPNIH14_RS03560 or WP_004151585.1 or KPNIH14_RS14365 or WP_002886990.1 or WP_002901714.1 or KPNIH14_RS16335 or WP_002901258.1 or KPNIH14_RS15185 or WP_004151164.1 or KPNIH14_RS22900 or WP_004151427.1 or KPNIH14_RS0127455 or WP_002904422.1 or KPNIH14_RS07795.
- H2O + Phosphate monoester <-> H+ + alcohol + phosphate in the cytoplasm. Orthophosphoric-monoester phosphohydrolase (alkaline optimum), encoded by WP_002895889.1 or WP_004151530.1.
- NAD+ + Peptide diphthamide <-> H+ + Nicotinamide + Peptide N-(ADP-D-ribosyl)diphthamide in the cytoplasm. NAD+:peptide-diphthamide N-(ADP-D-ribosyl)transferase, encoded by WP_002887787.1 or KPNIH14_RS09065.
- Primary alcohol + NAD+ <-> Aldehyde + H+ + NADH in the cytoplasm. primary_alcohol:NAD+ oxidoreductase, encoded by KPNIH14_RS0127455 or KPNIH14_RS07795 or WP_002904422.1 or KPNIH14_RS22900 or WP_004151164.1 or KPNIH14_RS15185 or WP_004151427.1 or WP_002901258.1 or WP_004151585.1 or KPNIH14_RS03560 or KPNIH14_RS16335 or WP_002886990.1 or WP_002901714.1 or KPNIH14_RS14365.
- Hydrogen peroxide + methanol -> formaldehyde + 2 H2O in the cytoplasm. Peroxidase (Multiple Substrates) (EC 1.11.1.21, 1.11.1.6, 1.11.1.7), encoded by KPNIH14_RS10105 or KPNIH14_RS04065 or KPNIH14_RS10105 or WP_002898921.1.
- Secondary alcohol + NAD+ <-> H+ + Ketone + NADH in the cytoplasm. Secondary_alcohol:NAD+ oxidoreductase, encoded by KPNIH14_RS16335 or WP_002901714.1 or WP_002886990.1 or KPNIH14_RS14365 or KPNIH14_RS03560 or WP_004151585.1 or WP_002901258.1 or WP_004151427.1 or KPNIH14_RS22900 or KPNIH14_RS15185 or WP_004151164.1 or KPNIH14_RS07795 or WP_002904422.1 or KPNIH14_RS0127455.